Nucleotide metabolism - Tripterygium wilfordii (thunder duke vine)
KEGG pathway twl01232
Organism: Tripterygium wilfordii (thunder duke vine) (Eukaryotes > Plants > Eudicots > Bittersweet family)
Projected from a reference pathway through KEGG orthologs, so not all of it need apply to this organism.
Class: Pathway map

Deoxyribonucleotide biosynthesis, ADP/GDP/CDP/UDP => dATP/dGTP/dCTP/dUTP (module M00053, complete in this genome):
(1) ADP => dADP. dADP + Thioredoxin disulfide + H2O <=> Thioredoxin + ADP (R02017, EC 1.17.4.1). Catalysed by ribonucleoside-diphosphate reductase subunit M1: 119992100, 120008415; ribonucleoside-diphosphate reductase subunit M2: 119996208, 119996356, 120013504.
(2) dADP <=> dATP. ATP + dADP <=> ADP + dATP (R01137, EC 2.7.4.6). Catalysed by nucleoside-diphosphate kinase: 119981066, 119981721, 119984076, 119986115, 119987215.
(3) New starting compound: GDP => dGDP. dGDP + Thioredoxin disulfide + H2O <=> GDP + Thioredoxin (R02019, EC 1.17.4.1). Catalysed by ribonucleoside-diphosphate reductase subunit M1: 119992100, 120008415; ribonucleoside-diphosphate reductase subunit M2: 119996208, 119996356, 120013504.
(4) dGDP <=> dGTP. ATP + dGDP <=> ADP + dGTP (R01857, EC 2.7.4.6). Catalysed by nucleoside-diphosphate kinase: 119981066, 119981721, 119984076, 119986115, 119987215.
(5) New starting compound: CDP => dCDP. dCDP + Thioredoxin disulfide + H2O <=> Thioredoxin + CDP (R02024, EC 1.17.4.1). Catalysed by ribonucleoside-diphosphate reductase subunit M1: 119992100, 120008415; ribonucleoside-diphosphate reductase subunit M2: 119996208, 119996356, 120013504.
(6) dCDP <=> dCTP. ATP + dCDP <=> ADP + dCTP (R02326, EC 2.7.4.6). Catalysed by nucleoside-diphosphate kinase: 119981066, 119981721, 119984076, 119986115, 119987215.
(7) New starting compound: UDP <=> dUDP. dUDP + Thioredoxin disulfide + H2O <=> Thioredoxin + UDP (R02018, EC 1.17.4.1). Catalysed by ribonucleoside-diphosphate reductase subunit M1: 119992100, 120008415; ribonucleoside-diphosphate reductase subunit M2: 119996208, 119996356, 120013504.
(8) dUDP <=> dUTP. ATP + dUDP <=> ADP + dUTP (R02331, EC 2.7.4.6). Catalysed by nucleoside-diphosphate kinase: 119981066, 119981721, 119984076, 119986115, 119987215.

Pyrimidine deoxyribonucleotide biosynthesis, UDP => dTTP (module M00938, complete in this genome):
(1) UDP <=> dUDP. Reaction R02018 (119992100, 120008415, 119996208, 119996356, 120013504), as in step 7 of module M00053.
(2) dUDP <=> dUTP. Reaction R02331 (119981066, 119981721, 119984076, 119986115, 119987215), as in step 8 of module M00053.
(3) dUTP => dUMP. dUTP + H2O <=> dUMP + Diphosphate (R02100, EC 3.6.1.23). Catalysed by dUTP diphosphatase: 120000336, 120008828, 120011324.
(4) dUMP => dTMP. dUMP + 5,10-Methylenetetrahydrofolate <=> Dihydrofolate + dTMP (R02101, EC 2.1.1.45). Catalysed by dihydrofolate reductase / thymidylate synthase: 120002759, 120013798.
(5) dTMP => dTDP. ATP + dTMP <=> ADP + dTDP (R02094, EC 2.7.4.9). Catalysed by dTMP kinase: 120000387.
(6) dTDP <=> dTTP. ATP + dTDP <=> ADP + dTTP (R02093, EC 2.7.4.6). Catalysed by nucleoside-diphosphate kinase: 119981066, 119981721, 119984076, 119986115, 119987215.

Guanine ribonucleotide biosynthesis, IMP => GDP,GTP (module M00050, complete in this genome):
(1) IMP => Xanthosine 5'-phosphate. IMP + NAD+ + H2O <=> Xanthosine 5'-phosphate + NADH + H+ (R01130, EC 1.1.1.205). Catalysed by IMP dehydrogenase: 119983204, 119988243.
(2) Xanthosine 5'-phosphate => GMP. ATP + Xanthosine 5'-phosphate + Ammonia <=> AMP + Diphosphate + GMP (R01230, EC 6.3.5.2). Catalysed by GMP synthase (glutamine-hydrolysing): 119987549, 120017149. Alternatively: ATP + Xanthosine 5'-phosphate + L-Glutamine + H2O <=> AMP + Diphosphate + GMP + L-Glutamate (R01231, EC 6.3.5.2). Catalysed by GMP synthase (glutamine-hydrolysing): 119987549, 120017149.
(3) GMP <=> GDP. ATP + GMP <=> ADP + GDP (R00332, EC 2.7.4.8). Catalysed by guanylate kinase: 119985258, 120012777, 120013309.
(4) GDP <=> GTP. ATP + GDP <=> ADP + GTP (R00330, EC 2.7.4.6). Catalysed by nucleoside-diphosphate kinase: 119981066, 119981721, 119984076, 119986115, 119987215.

Pyrimidine ribonucleotide biosynthesis, UMP => UDP/UTP,CDP/CTP (module M00052, complete in this genome):
(1) UMP <=> UDP. ATP + UMP <=> ADP + UDP (R00158, EC 2.7.4.14, 2.7.4.22). Catalysed by uridylate kinase: 120001327, 120008641; UMP-CMP kinase: 119981761, 119985803, 120003232, 120004054.
(2) UDP <=> UTP. ATP + UDP <=> ADP + UTP (R00156, EC 2.7.4.6). Catalysed by nucleoside-diphosphate kinase: 119981066, 119981721, 119984076, 119986115, 119987215.
(3) UTP => CTP. ATP + UTP + Ammonia <=> ADP + Orthophosphate + CTP (R00571, EC 6.3.4.2). Catalysed by CTP synthase: 119990078, 119999714, 120004918, 120007727. Alternatively: ATP + UTP + L-Glutamine + H2O <=> ADP + Orthophosphate + CTP + L-Glutamate (R00573, EC 6.3.4.2). Catalysed by CTP synthase: 119990078, 119999714, 120004918, 120007727.
(4) CTP <=> CDP. ATP + CDP <=> ADP + CTP (R00570, EC 2.7.4.6). Catalysed by nucleoside-diphosphate kinase: 119981066, 119981721, 119984076, 119986115, 119987215.

Adenine ribonucleotide biosynthesis, IMP => ADP,ATP (module M00049, complete in this genome):
(1) IMP => N6-(1,2-Dicarboxyethyl)-AMP. GTP + IMP + L-Aspartate <=> GDP + Orthophosphate + N6-(1,2-Dicarboxyethyl)-AMP (R01135, EC 6.3.4.4). Catalysed by adenylosuccinate synthase: 119995424, 119999071.
(2) N6-(1,2-Dicarboxyethyl)-AMP => AMP. N6-(1,2-Dicarboxyethyl)-AMP <=> Fumarate + AMP (R01083, EC 4.3.2.2). Catalysed by adenylosuccinate lyase: 120013086.
(3) AMP <=> ADP. ATP + AMP <=> 2 ADP (R00127, EC 2.7.4.3). Catalysed by adenylate kinase: 119980241, 119983561, 119984704, 119985094, 119985952, 119988867, 119996457, 120000125, 120000128, 120004892, 120011226; adenylate kinase: 120016252.
(4) ADP <=> ATP. ATP + NDP <=> ADP + Nucleoside triphosphate (R00331, EC 2.7.4.6). Catalysed by nucleoside-diphosphate kinase: 119981066, 119981721, 119984076, 119986115, 119987215.

Adenine ribonucleotide degradation, AMP => Urate (module M00958, partly present):
(1) AMP => IMP. AMP + H2O <=> IMP + Ammonia (R00181, EC 3.5.4.6). Catalysed by AMP deaminase: 119993379, 120013721.
(2) IMP => Inosine. IMP + H2O <=> Inosine + Orthophosphate (R01126, EC 3.1.3.5). Catalysed by 5'/3'-nucleotidase: 119998910, 120001563, 120004592, 120014603.
(3) From the substrate of step 1: AMP => Adenosine. AMP + H2O <=> Adenosine + Orthophosphate (R00183, EC 3.1.3.5). Catalysed by 5'/3'-nucleotidase: 119998910, 120001563, 120004592, 120014603.
(4) Adenosine => Inosine. Reaction R01560. No gene is listed for this step.
(5) Inosine <=> Hypoxanthine. Reaction R01863. No gene is listed for this step.
(6) Hypoxanthine => Xanthine. Hypoxanthine + NAD+ + H2O <=> Xanthine + NADH + H+ (R01768, EC 1.17.1.4). Catalysed by xanthine dehydrogenase/oxidase: 119996112. Alternatively: Hypoxanthine + Oxygen + H2O <=> Xanthine + Hydrogen peroxide (R01769, EC 1.17.3.2). Catalysed by xanthine dehydrogenase/oxidase: 119996112.
(7) Xanthine => Urate. Xanthine + NAD+ + H2O <=> Urate + NADH + H+ (R02103, EC 1.17.1.4). Catalysed by xanthine dehydrogenase/oxidase: 119996112. Alternatively: Xanthine + H2O + Oxygen <=> Urate + Hydrogen peroxide (R02107, EC 1.17.3.2). Catalysed by xanthine dehydrogenase/oxidase: 119996112.

Further reactions:
  GMP => Guanosine. GMP + H2O <=> Guanosine + Orthophosphate (R01227, EC 3.1.3.5). Catalysed by 5'/3'-nucleotidase: 119998910, 120001563, 120004592, 120014603.
  ADP => AMP. ADP + H2O <=> AMP + Orthophosphate (R00122, EC 3.6.1.5). Catalysed by apyrase: 120001959, 120002713, 120008883; apyrase: 119993852, 119997726.
  Adenine <=> AMP. AMP + Diphosphate <=> Adenine + 5-Phospho-alpha-D-ribose 1-diphosphate (R00190, EC 2.4.2.7). Catalysed by adenine phosphoribosyltransferase: 119986405, 119993047, 119997655, 120009570, 120010125, 120010649, 120016288.
  Hypoxanthine => IMP. IMP + Diphosphate <=> Hypoxanthine + 5-Phospho-alpha-D-ribose 1-diphosphate (R01132, EC 2.4.2.8). Catalysed by hypoxanthine phosphoribosyltransferase: 120016297.
  GDP => GMP. GDP + H2O <=> GMP + Orthophosphate (R00328, EC 3.6.1.5). Catalysed by apyrase: 120001959, 120002713, 120008883; apyrase: 119993852, 119997726.
  dGMP => Deoxyguanosine. dGMP + H2O <=> Deoxyguanosine + Orthophosphate (R01968, EC 3.1.3.5, 3.1.3.89). Catalysed by 5'/3'-nucleotidase: 119998910, 120001563, 120004592, 120014603; 5'-deoxynucleotidase: 120001425, 120004995.
  Guanine => GMP. GMP + Diphosphate <=> Guanine + 5-Phospho-alpha-D-ribose 1-diphosphate (R01229, EC 2.4.2.8). Catalysed by hypoxanthine phosphoribosyltransferase: 120016297.
  dGMP <=> dGDP. ATP + dGMP <=> ADP + dGDP (R02090, EC 2.7.4.8). Catalysed by guanylate kinase: 119985258, 120012777, 120013309.
  CDP => CMP. CDP + H2O <=> CMP + Orthophosphate (R00514, EC 3.6.1.5). Catalysed by apyrase: 120001959, 120002713, 120008883; apyrase: 119993852, 119997726.
  Uracil => UMP. UMP + Diphosphate <=> Uracil + 5-Phospho-alpha-D-ribose 1-diphosphate (R00966, EC 2.4.2.9). Catalysed by uracil phosphoribosyltransferase: 119998417, 120013276.
  UMP => Uridine. UMP + H2O <=> Uridine + Orthophosphate (R00963, EC 3.1.3.5). Catalysed by 5'/3'-nucleotidase: 119998910, 120001563, 120004592, 120014603.
  Uridine => UMP. ATP + Uridine <=> ADP + UMP (R00964, EC 2.7.1.48). Catalysed by uridine kinase: 119981266, 119987292, 119989708, 119991169, 120000826, 120001409, 120011224.
  Uridine => UMP. GTP + Uridine <=> GDP + UMP (R00968, EC 2.7.1.48). Catalysed by uridine kinase: 119981266, 119987292, 119989708, 119991169, 120000826, 120001409, 120011224.
  Uridine => Uracil. Uridine + H2O <=> Uracil + D-Ribose (R01080, EC 3.2.2.3). Catalysed by uridine nucleosidase: 119995133, 119999036, 120006137.
  CMP => Cytidine. CMP + H2O <=> Cytidine + Orthophosphate (R00511, EC 3.1.3.5, 3.1.3.91). Catalysed by 5'/3'-nucleotidase: 119998910, 120001563, 120004592, 120014603; 7-methylguanosine nucleotidase: 119980603.
  Cytidine => CMP. ATP + Cytidine <=> ADP + CMP (R00513, EC 2.7.1.48). Catalysed by uridine kinase: 119981266, 119987292, 119989708, 119991169, 120000826, 120001409, 120011224.
  CMP <=> CDP. ATP + CMP <=> ADP + CDP (R00512, EC 2.7.4.14). Catalysed by UMP-CMP kinase: 119981761, 119985803, 120003232, 120004054.
  Cytidine => CMP. GTP + Cytidine <=> GDP + CMP (R00517, EC 2.7.1.48). Catalysed by uridine kinase: 119981266, 119987292, 119989708, 119991169, 120000826, 120001409, 120011224.
  Cytidine => Uridine. Cytidine + H2O <=> Uridine + Ammonia (R01878, EC 3.5.4.5). Catalysed by cytidine deaminase: 119993094, 119997885.
  dCTP => dCMP. dCTP + H2O <=> dCMP + Diphosphate (R01668, EC 3.6.1.12). Catalysed by dCTP diphosphatase: 119987546, 119999796, 120003148.
  dCMP => dUMP. dCMP + H2O <=> dUMP + Ammonia (R01663, EC 3.5.4.12). Catalysed by dCMP deaminase: 119986032.
  dUMP => dUDP. ATP + dUMP <=> ADP + dUDP (R02098, EC 2.7.4.9). Catalysed by dTMP kinase: 120000387.
  dUMP => Deoxyuridine. dUMP + H2O <=> Deoxyuridine + Orthophosphate (R02102, EC 3.1.3.5, 3.1.3.89). Catalysed by 5'/3'-nucleotidase: 119998910, 120001563, 120004592, 120014603; 5'-deoxynucleotidase: 120001425, 120004995.
  Deoxyuridine => dUMP. ATP + Deoxyuridine <=> ADP + dUMP (R02099, EC 2.7.1.21). Catalysed by thymidine kinase: 119988352, 119990637, 120004815.
  dCMP => Deoxycytidine. dCMP + H2O <=> Deoxycytidine + Orthophosphate (R01664, EC 3.1.3.5, 3.1.3.89). Catalysed by 5'/3'-nucleotidase: 119998910, 120001563, 120004592, 120014603; 5'-deoxynucleotidase: 120001425, 120004995.
  dCMP <=> dCDP. ATP + dCMP <=> ADP + dCDP (R01665, EC 2.7.4.14). Catalysed by UMP-CMP kinase: 119981761, 119985803, 120003232, 120004054.
  Deoxycytidine => Deoxyuridine. Deoxycytidine + H2O <=> Deoxyuridine + Ammonia (R02485, EC 3.5.4.5). Catalysed by cytidine deaminase: 119993094, 119997885.
  dTMP => Thymidine. dTMP + H2O <=> Thymidine + Orthophosphate (R01569, EC 3.1.3.5, 3.1.3.89). Catalysed by 5'/3'-nucleotidase: 119998910, 120001563, 120004592, 120014603; 5'-deoxynucleotidase: 120001425, 120004995.
  Thymidine => dTMP. ATP + Thymidine <=> ADP + dTMP (R01567, EC 2.7.1.21). Catalysed by thymidine kinase: 119988352, 119990637, 120004815.
  dTDP => dTMP. dTDP + H2O <=> dTMP + Orthophosphate (R02092, EC 3.6.1.5). Catalysed by apyrase: 120001959, 120002713, 120008883; apyrase: 119993852, 119997726.
  dTTP => dTDP. dTTP + H2O <=> dTDP + Orthophosphate (R02095, EC 3.6.1.5). Catalysed by apyrase: 120001959, 120002713, 120008883; apyrase: 119993852, 119997726.
  dTTP => dTMP. dTTP + H2O <=> dTMP + Diphosphate (R11323, EC 3.6.1.9). Catalysed by ectonucleotide pyrophosphatase/phosphodiesterase family member 1/3: 119993088, 119996780.
  Adenosine <=> AMP. ATP + Adenosine <=> ADP + AMP (R00185, EC 2.7.1.20). Catalysed by adenosine kinase: 119990234, 119999015, 120004751.
  Xanthine => Xanthosine 5'-phosphate. Xanthosine 5'-phosphate + Diphosphate <=> Xanthine + 5-Phospho-alpha-D-ribose 1-diphosphate (R02142, EC 2.4.2.8). Catalysed by hypoxanthine phosphoribosyltransferase: 120016297.
  Xanthosine 5'-phosphate => Xanthosine. Xanthosine 5'-phosphate + H2O <=> Xanthosine + Orthophosphate (R02719, EC 3.1.3.5). Catalysed by 5'/3'-nucleotidase: 119998910, 120001563, 120004592, 120014603.
  ATP => ADP. ATP + H2O <=> ADP + Orthophosphate (R00086, EC 3.6.1.15, 3.6.1.5). Catalysed by apyrase: 120001959, 120002713, 120008883; nucleoside-triphosphatase: 120016987; apyrase: 119993852, 119997726.
  ATP => AMP. ATP + H2O <=> AMP + Diphosphate (R00087, EC 3.6.1.9). Catalysed by ectonucleotide pyrophosphatase/phosphodiesterase family member 1/3: 119993088, 119996780.
  GTP => GDP. GTP + H2O <=> GDP + Orthophosphate (R00335, EC 3.6.1.5). Catalysed by apyrase: 120001959, 120002713, 120008883; apyrase: 119993852, 119997726.
  GTP => GMP. GTP + H2O <=> GMP + Diphosphate (R00426, EC 3.6.1.9). Catalysed by ectonucleotide pyrophosphatase/phosphodiesterase family member 1/3: 119993088, 119996780.
  UTP => UDP. UTP + H2O <=> UDP + Orthophosphate (R00159, EC 3.6.1.5). Catalysed by apyrase: 120001959, 120002713, 120008883; apyrase: 119993852, 119997726.
  UTP => UMP. UTP + H2O <=> UMP + Diphosphate (R00662, EC 3.6.1.9). Catalysed by ectonucleotide pyrophosphatase/phosphodiesterase family member 1/3: 119993088, 119996780.
  CTP => CMP. CTP + H2O <=> CMP + Diphosphate (R00515, EC 3.6.1.9). Catalysed by ectonucleotide pyrophosphatase/phosphodiesterase family member 1/3: 119993088, 119996780.
  CTP => CDP. CTP + H2O <=> CDP + Orthophosphate (R00569, EC 3.6.1.5). Catalysed by apyrase: 120001959, 120002713, 120008883; apyrase: 119993852, 119997726.
  XTP => Xanthosine 5'-phosphate. XTP + H2O <=> Xanthosine 5'-phosphate + Diphosphate (R02720, EC 3.6.1.66). Catalysed by XTP/dITP diphosphohydrolase: 120007020, 120015186.
  dIDP <=> dITP. ATP + dIDP <=> ADP + dITP (R03530, EC 2.7.4.6). Catalysed by nucleoside-diphosphate kinase: 119981066, 119981721, 119984076, 119986115, 119987215.
  dITP => 2'-Deoxyinosine 5'-phosphate. dITP + H2O <=> 2'-Deoxyinosine 5'-phosphate + Diphosphate (R03531, EC 3.6.1.66). Catalysed by XTP/dITP diphosphohydrolase: 120007020, 120015186.
  2'-Deoxyinosine 5'-phosphate => Deoxyinosine. 2'-Deoxyinosine 5'-phosphate + H2O <=> Deoxyinosine + Orthophosphate (R12958, EC 3.1.3.5, 3.1.3.89). Catalysed by 5'/3'-nucleotidase: 119998910, 120001563, 120004592, 120014603; 5'-deoxynucleotidase: 120001425, 120004995.
  ITP => IDP. ITP + H2O <=> IDP + Orthophosphate (R00719, EC 3.6.1.5). Catalysed by apyrase: 120001959, 120002713, 120008883; apyrase: 119993852, 119997726.
  IDP <=> ITP. ATP + IDP <=> ADP + ITP (R00722, EC 2.7.4.6). Catalysed by nucleoside-diphosphate kinase: 119981066, 119981721, 119984076, 119986115, 119987215.
  IDP => IMP. IDP + H2O <=> IMP + Orthophosphate (R00961, EC 3.6.1.5). Catalysed by apyrase: 120001959, 120002713, 120008883; apyrase: 119993852, 119997726.
  dAMP <=> dADP. ATP + dAMP <=> ADP + dADP (R01547, EC 2.7.4.3). Catalysed by adenylate kinase: 119980241, 119983561, 119984704, 119985094, 119985952, 119988867, 119996457, 120000125, 120000128, 120004892, 120011226; adenylate kinase: 120016252.
  dAMP => Deoxyadenosine. dAMP + H2O <=> Deoxyadenosine + Orthophosphate (R02088, EC 3.1.3.5, 3.1.3.89). Catalysed by 5'/3'-nucleotidase: 119998910, 120001563, 120004592, 120014603; 5'-deoxynucleotidase: 120001425, 120004995.

Modules complete in this genome:
  Adenine ribonucleotide biosynthesis, IMP => ADP,ATP (M00049)
  Guanine ribonucleotide biosynthesis, IMP => GDP,GTP (M00050)
  Pyrimidine ribonucleotide biosynthesis, UMP => UDP/UTP,CDP/CTP (M00052)
  Deoxyribonucleotide biosynthesis, ADP/GDP/CDP/UDP => dATP/dGTP/dCTP/dUTP (M00053)
  Pyrimidine deoxyribonucleotide biosynthesis, UDP => dTTP (M00938)
